Path2Models BMID000000141376: Aflatoxin biosynthesis
Organism: Phenylobacterium zucineum (strain HLK1)
1 reaction and 4 genes.
The model assigns no subsystems; reactions are grouped by the KEGG pathway of their KEGG reaction, so a group may be only a fragment of its pathway. Arrows are two-way because the pipeline did not curate directions.

- H(+) + malonyl-CoA(5-) + ADP + phosphate <-> acetyl-CoA(4-) + ATP + bicarbonate in the intracellular. Acetyl-CoA:carbon-dioxide ligase (ADP-forming) (EC 6.4.1.2), encoded by PHZ_c0197 or PHZ_c0748 or PHZ_c1850 or PHZ_c1851. KEGG R00742.

Genes: PHZ_c0197, PHZ_c0748, PHZ_c1850, PHZ_c1851